# Propanoate metabolism - Mycobacterium canettii CIPT 140070008
KEGG pathway mcv00640
Organism: Mycobacterium canettii CIPT 140070008 (Prokaryotes > Bacteria > Actinomycetota > Mycobacterium)
Derived from the reference map by orthology, which does not show that the pathway is active here.
Class: Metabolism > Carbohydrate metabolism

Propanoyl-CoA metabolism, propanoyl-CoA => succinyl-CoA (module M00741, complete in this genome):
1) Propanoyl-CoA => (S)-Methylmalonyl-CoA. ATP + Propanoyl-CoA + HCO3- <=> ADP + Orthophosphate + (S)-Methylmalonyl-CoA (R01859, EC 6.4.1.3). Catalysed by acetyl-CoA/propionyl-CoA/long-chain acyl-CoA carboxylase, biotin carboxylase, biotin carboxyl carrier protein: accA (BN43_60300); acetyl-CoA/propionyl-CoA carboxylase carboxyl transferase subunit: accD (BN43_31490); propionyl-CoA/long-chain acyl-CoA carboxylase carboxyl transferase subunit: accD (BN43_60295); acyl-CoA carboxylase epsilon subunit: BN43_60296.
2) (S)-Methylmalonyl-CoA <=> (R)-Methylmalonyl-CoA. (R)-Methylmalonyl-CoA <=> (S)-Methylmalonyl-CoA (R02765, EC 5.1.99.1). Catalysed by methylmalonyl-CoA/ethylmalonyl-CoA epimerase: BN43_30419.
3) (R)-Methylmalonyl-CoA <=> Succinyl-CoA (R00833, EC 5.4.99.2). Catalysed by methylmalonyl-CoA mutase: mutA (BN43_30607), mutB (BN43_30608).

Further reactions:
Propenoyl-CoA <=> 3-Hydroxypropionyl-CoA. 3-Hydroxypropionyl-CoA <=> Propenoyl-CoA + H2O (R03045, EC 4.2.1.17). Catalysed by enoyl-CoA hydratase: echA (BN43_30123), echA (BN43_30584), echA (BN43_40149), echA (BN43_60020); 3-hydroxyacyl-CoA dehydrogenase / enoyl-CoA hydratase / 3-hydroxybutyryl-CoA epimerase: fadB (BN43_20311).
3-Oxopropanoate => Acetyl-CoA. 3-Oxopropanoate + CoA + NAD+ <=> Acetyl-CoA + CO2 + NADH + H+ (R00705, EC 1.2.1.18, 1.2.1.27). Catalysed by malonate-semialdehyde dehydrogenase (acetylating) / methylmalonate-semialdehyde dehydrogenase: mmsA (BN43_20187).
3-Oxopropanoate => Acetyl-CoA. 3-Oxopropanoate + CoA + NADP+ <=> Acetyl-CoA + CO2 + NADPH + H+ (R00706, EC 1.2.1.18). Catalysed by malonate-semialdehyde dehydrogenase (acetylating) / methylmalonate-semialdehyde dehydrogenase: mmsA.
Oxaloacetate + Propanoyl-CoA <=> 2-Methylcitrate. 2-Methylcitrate + CoA <=> Propanoyl-CoA + Oxaloacetate + H2O (R00931, EC 2.3.3.5). Catalysed by 2-methylcitrate synthase: gltA (BN43_30193).
2-Methylcitrate => (Z)-But-2-ene-1,2,3-tricarboxylate. 2-Methylcitrate <=> (Z)-But-2-ene-1,2,3-tricarboxylate + H2O (R04424, EC 4.2.1.79). Catalysed by 2-methylcitrate dehydratase: BN43_30192.
(Z)-But-2-ene-1,2,3-tricarboxylate <=> (2S,3R)-3-Hydroxybutane-1,2,3-tricarboxylate. (2S,3R)-3-Hydroxybutane-1,2,3-tricarboxylate <=> (Z)-But-2-ene-1,2,3-tricarboxylate + H2O (R04425, EC 4.2.1.99). Catalysed by aconitate hydratase A / 2-methylisocitrate dehydratase: acnA (BN43_30588).
(2S,3R)-3-Hydroxybutane-1,2,3-tricarboxylate <=> Succinate. (2S,3R)-3-Hydroxybutane-1,2,3-tricarboxylate <=> Pyruvate + Succinate (R00409, EC 4.1.3.30). Catalysed by isocitrate/methylisocitrate lyase: icl (BN43_10506), BN43_31065.
Propanoyl-CoA <=> Propionyladenylate. Propionyladenylate + CoA <=> AMP + Propanoyl-CoA (R00926, EC 6.2.1.1). Catalysed by acetyl-CoA synthetase: acs (BN43_90172).
Propionyladenylate <=> Propanoate. ATP + Propanoate <=> Diphosphate + Propionyladenylate (R01354, EC 6.2.1.1). Catalysed by acetyl-CoA synthetase: acs.
Propanoyl phosphate <=> Propanoyl-CoA. Propanoyl-CoA + Orthophosphate <=> Propanoyl phosphate + CoA (R00921, EC 2.3.1.8). Catalysed by phosphate acetyltransferase: pta (BN43_10441).
Thiamin diphosphate + 2-Oxobutanoate => 2-(alpha-Hydroxypropyl)thiamine diphosphate. 2-Oxobutanoate + Thiamin diphosphate <=> 2-(alpha-Hydroxypropyl)thiamine diphosphate + CO2 (R10996, EC 1.2.4.4). Catalysed by 2-oxoisovalerate dehydrogenase E1 component subunit alpha: pdhA (BN43_40163); 2-oxoisovalerate dehydrogenase E1 component subunit beta: pdhB (BN43_40162).
2-(alpha-Hydroxypropyl)thiamine diphosphate + Enzyme N6-(lipoyl)lysine <=> Enzyme N6-(S-propyldihydrolipoyl)lysine + Thiamin diphosphate (R10997, EC 1.2.4.4). Catalysed by 2-oxoisovalerate dehydrogenase E1 component subunit alpha: pdhA; 2-oxoisovalerate dehydrogenase E1 component subunit beta: pdhB.
Enzyme N6-(S-propyldihydrolipoyl)lysine => Enzyme N6-(dihydrolipoyl)lysine + Propanoyl-CoA. Propanoyl-CoA + Enzyme N6-(dihydrolipoyl)lysine <=> CoA + Enzyme N6-(S-propyldihydrolipoyl)lysine (R10998, EC 2.3.1.168). Catalysed by 2-oxoisovalerate dehydrogenase E2 component (dihydrolipoyl transacylase): pdhC (BN43_40161).
Enzyme N6-(dihydrolipoyl)lysine => Enzyme N6-(lipoyl)lysine. Enzyme N6-(dihydrolipoyl)lysine + NAD+ <=> Enzyme N6-(lipoyl)lysine + NADH + H+ (R07618, EC 1.8.1.4). Catalysed by dihydrolipoyl dehydrogenase: lpd (BN43_10501).
Propanoate <=> Propanoyl phosphate. ATP + Propanoate <=> ADP + Propanoyl phosphate (R01353, EC 2.7.2.1). Catalysed by acetate kinase: ackA (BN43_10442).
beta-Alanine <=> 3-Oxopropanoate. beta-Alanine + 2-Oxoglutarate <=> 3-Oxopropanoate + L-Glutamate (R00908, EC 2.6.1.19). Catalysed by 4-aminobutyrate aminotransferase / (S)-3-amino-2-methylpropionate transaminase / 5-aminovalerate transaminase: gabT (BN43_40264).
Acetyl-CoA => Malonyl-CoA. ATP + Acetyl-CoA + HCO3- <=> ADP + Orthophosphate + Malonyl-CoA (R00742, EC 6.4.1.2). Catalysed by acetyl-CoA carboxylase biotin carboxyl carrier protein: TB7 (BN43_60227); acetyl-CoA/propionyl-CoA/long-chain acyl-CoA carboxylase, biotin carboxylase, biotin carboxyl carrier protein: accA; acetyl-CoA/propionyl-CoA carboxylase carboxyl transferase subunit: accD.
(S)-Methylmalonate semialdehyde => Propanoyl-CoA. (S)-Methylmalonate semialdehyde + CoA + NAD+ <=> Propanoyl-CoA + CO2 + NADH + H+ (R00935, EC 1.2.1.27). Catalysed by malonate-semialdehyde dehydrogenase (acetylating) / methylmalonate-semialdehyde dehydrogenase: mmsA.
Succinate <=> Succinyl-CoA. ATP + Succinate + CoA <=> ADP + Orthophosphate + Succinyl-CoA (R00405, EC 6.2.1.5). Catalysed by succinyl-CoA synthetase alpha subunit: sucD (BN43_20429); succinyl-CoA synthetase beta subunit: sucC (BN43_20428).

Modules complete in this genome:
Propanoyl-CoA metabolism, propanoyl-CoA => succinyl-CoA (M00741)
Methylcitrate cycle (M00982)
